One subsystem of 657316.3 (emmamglass/PATHGENN), a genome-scale metabolic model of Megamonas hypermegale ART12/1: 12 reactions and 16 genes.
The model file names no subsystems; reactions are grouped by the subsystem or pathway that their identifiers have in BiGG, VMH, KEGG or MetaCyc, so a group may be only a fragment of its pathway.
Gene identifiers with a prefix, such as lpl:lp_3556, appear to be sequence matches in KEGG and can belong to other species.

reaction | equation | compartment | EC | gene rule | PMID
ATP:D-ribulose 5-phosphotransferase | alpha-D-Ribulose + ATP <=> ADP + H+ + D-Ribulose5-phosphate | cytosol | 2.7.1.16 | lpl:lp_3556 | -
D-xylose:NADP+ 1-oxidoreductase | beta-D-Xylose + NADP <=> D-Xylonolactone + NADPH + H+ | cytosol | 1.1.1.179 | ppeo:ABE82_04575 or ppy:PPE_00921 | -
2-Dehydro-3-deoxy-D-gluconate:NAD+ 5-oxidoreductase | NAD + 2-keto-3-deoxygluconate <=> 2,5-Diketo-3-deoxy-D-gluconate + NADH + H+ | cytosol | 1.1.1.125, 1.1.1.127 | cpas:Clopa_1615 or mhg:MHY_20890 | -
L-Arabinose aldose-ketose-isomerase | alpha-L-Arabinose <=> L-Ribulose | cytosol | 5.3.1.4 | mhg:MHY_04340 or pbk:Back11_18560 | -
ATP:L-ribulose 5-phosphotransferase | L-Ribulose + ATP <=> L-ribulose-5-phosphate + ADP + H+ | cytosol | 2.7.1.16 | lpl:lp_3556 | -
L-ribulose-5-phosphate 4-epimerase | L-ribulose-5-phosphate <=> D-Xylulose5-phosphate | cytosol | 5.1.3.4 | mhg:MHY_05700 or mhg:MHY_03340 | -
Xylulokinase | D-Lyxulose + ATP <=> ADP + H+ + D-Xylulose5-phosphate | cytosol | 2.7.1.17 | mhg:MHY_03500 | -
2,3-cis-polyol(DPN) dehydrogenase (C3-5) | Xylitol + NAD <=> NADH + H+ + D-Lyxulose | cytosol | 1.1.1.9 | mfun:GXM21_03985 | -
Atp:L-Xylulose 1-Phosphotransferase | L-Lyxulose + ATP <=> ADP + H+ + L-Xylulose 1-phosphate | cytosol | 2.7.1.5 | mfun:GXM21_06430 or mhg:MHY_09570 | -
L-Xylulose 1-Phosphate Glycolaldehyde-Lyase (Glycerone-Phosphate-Forming) | L-Xylulose 1-phosphate <=> Glycerone-phosphate + Glycolaldehyde | cytosol | 4.1.2.19 | mhg:MHY_28230 | -
GALU | UTP + Glucose-1-phosphate <=> PPi + UDP-glucose | cytosol | 2.7.7.9 | mhg:MHY_02420 | -
D-Altronate:NAD+ 3-oxidoreductase | D-Altronate + NAD <=> D-Tagaturonate + NADH + H+ | cytosol | 1.1.1.58 | sbu:SpiBuddy_3010 | -

Subsystem: Pentose and glucuronate interconversions